Metabolic pathways - Flavobacterium fluviale (part 6 of 6)
KEGG pathway ffl01100
Organism: Flavobacterium fluviale (Prokaryotes > Bacteria > Bacteroidota > Flavobacterium)
Projected from a reference pathway through KEGG orthologs, so not all of it need apply to this organism.

Further reactions:
  3-Oxopimeloyl-CoA <=> Glutaryl-CoA. 3-Oxopimeloyl-CoA + CoA <=> Glutaryl-CoA + Acetyl-CoA (R05586, EC 2.3.1.16). Catalysed by acetyl-CoA acyltransferase: HYN86_19535.
  Biotin <=> Biotinyl-5'-AMP. ATP + Biotin <=> Diphosphate + Biotinyl-5'-AMP (R01074, EC 6.3.4.15). Catalysed by BirA family transcriptional regulator, biotin operon repressor / biotin---[acetyl-CoA-carboxylase] ligase: HYN86_12155.
  Biotinyl-5'-AMP <=> Holo-[carboxylase]. Biotinyl-5'-AMP + Apo-[carboxylase] <=> AMP + Holo-[carboxylase] (R05145, EC 6.3.4.15). Catalysed by BirA family transcriptional regulator, biotin operon repressor / biotin---[acetyl-CoA-carboxylase] ligase: HYN86_12155.
  HCO3- <=> CO2. HCO3- + H+ <=> CO2 + H2O (R10092, EC 4.2.1.1). Catalysed by carbonic anhydrase: HYN86_19575.
  Starch <=> alpha-D-Glucose. Starch + H2O <=> D-Glucose + Starch (R01790, EC 3.2.1.3). Catalysed by glucan 1,4-alpha-glucosidase: HYN86_05535, HYN86_06475.
  Starch <=> Dextrin. Starch <=> Dextrin + Maltose (R02112, EC 3.2.1.1). Catalysed by alpha-amylase: HYN86_06465, HYN86_09330.
  Maltodextrin <=> Maltose. Maltodextrin + H2O <=> Maltose (R11262, EC 3.2.1.1). Catalysed by alpha-amylase: HYN86_06465, HYN86_09330.
  Maltose <=> D-Glucose. Maltose + H2O <=> 2 D-Glucose (R00028, EC 3.2.1.20). Catalysed by alpha-glucosidase: HYN86_03540, HYN86_13835, HYN86_15640, HYN86_17745, HYN86_20460.
  Maltose <=> D-Glucose. Maltose + Orthophosphate <=> D-Glucose + beta-D-Glucose 1-phosphate (R01555, EC 2.4.1.8). Catalysed by maltose phosphorylase: HYN86_06480.
  Tetrahydrobiopterin <=> 4a-Hydroxytetrahydrobiopterin. L-Phenylalanine + Tetrahydrobiopterin + Oxygen <=> L-Tyrosine + 4a-Hydroxytetrahydrobiopterin (R07211, EC 1.14.16.1). Catalysed by phenylalanine-4-hydroxylase: HYN86_09050.
  Tetrahydrobiopterin <=> 7,8-Dihydrobiopterin. Tetrahydrobiopterin + NADP+ <=> 7,8-Dihydrobiopterin + NADPH + H+ (R11765, EC 1.5.1.3). Catalysed by dihydrofolate reductase: HYN86_06805.
  O-Acetyl-L-serine <=> S-Sulfo-L-cysteine. O-Acetyl-L-serine + Thiosulfate <=> S-Sulfo-L-cysteine + Acetate (R03132, EC 2.5.1.144). Catalysed by S-sulfo-L-cysteine synthase (O-acetyl-L-serine-dependent): cysM (HYN86_11675).
  Naringenin 7-O-beta-D-glucoside <=> Naringin. Naringin + H2O <=> Naringenin 7-O-beta-D-glucoside + beta-L-Rhamnose (R13064, EC 3.2.1.40). Catalysed by alpha-L-rhamnosidase: HYN86_16755, HYN86_16775.
  Naringenin <=> Naringenin 7-O-beta-D-glucoside. Naringenin 7-O-beta-D-glucoside + H2O <=> Naringenin + beta-D-Glucose (R13081, EC 3.2.1.21). Catalysed by beta-glucosidase: HYN86_03525, HYN86_07300, HYN86_12420, HYN86_13035, HYN86_13780, HYN86_16645, HYN86_20475; beta-glucosidase: HYN86_19935.
  (S)-4-Hydroxymandelonitrile <=> Dhurrin. Dhurrin + H2O <=> (S)-4-Hydroxymandelonitrile + beta-D-Glucose (R10035, EC 3.2.1.21). Catalysed by beta-glucosidase: HYN86_03525, HYN86_07300, HYN86_12420, HYN86_13035, HYN86_13780, HYN86_16645, HYN86_20475; beta-glucosidase: HYN86_19935.
  N-Acylsphingosine <=> Glucosylceramide. Glucosylceramide + H2O <=> D-Glucose + N-Acylsphingosine (R01498, EC 3.2.1.45). Catalysed by glucosylceramidase: HYN86_07270, HYN86_07275, HYN86_07280, HYN86_07295.
  L-Ribulose 5-phosphate <=> L-Ribulose. ATP + L-Ribulose <=> ADP + L-Ribulose 5-phosphate (R02439, EC 2.7.1.16). Catalysed by L-ribulokinase: HYN86_05115.
  Molybdoenzyme molybdenum cofactor <=> Guanylyl molybdenum cofactor. Molybdoenzyme molybdenum cofactor + GTP <=> Guanylyl molybdenum cofactor + Diphosphate (R11581, EC 2.7.7.77). Catalysed by molybdenum cofactor guanylyltransferase: HYN86_19055.
  Molybdoenzyme molybdenum cofactor <=> Cytidylyl molybdenum cofactor. Molybdoenzyme molybdenum cofactor + CTP <=> Cytidylyl molybdenum cofactor + Diphosphate (R11582, EC 2.7.7.76). Catalysed by molybdenum cofactor cytidylyltransferase: HYN86_17185.
  Propanoate <=> Propanoyl-CoA. ATP + Propanoate + CoA <=> AMP + Diphosphate + Propanoyl-CoA (R00925, EC 6.2.1.1). Catalysed by acetyl-CoA synthetase: acs.
  Propanoate <=> Propanoyl phosphate. ATP + Propanoate <=> ADP + Propanoyl phosphate (R01353, EC 2.7.2.1). Catalysed by acetate kinase: HYN86_12390.
  D-Tagatose 6-phosphate <=> D-Tagatose 1,6-bisphosphate. D-Tagatose 6-phosphate + ATP <=> D-Tagatose 1,6-bisphosphate + ADP (R03236, EC 2.7.1.11). Catalysed by 6-phosphofructokinase 1: pfkA.
  D-Tagatose 6-phosphate <=> D-Tagatose 1,6-bisphosphate. CTP + D-Tagatose 6-phosphate <=> CDP + D-Tagatose 1,6-bisphosphate (R03237, EC 2.7.1.11). Catalysed by 6-phosphofructokinase 1: pfkA.
  D-Tagatose 6-phosphate <=> D-Tagatose 1,6-bisphosphate. UTP + D-Tagatose 6-phosphate <=> UDP + D-Tagatose 1,6-bisphosphate (R03238, EC 2.7.1.11). Catalysed by 6-phosphofructokinase 1: pfkA.
  D-Tagatose 6-phosphate <=> D-Tagatose 1,6-bisphosphate. ITP + D-Tagatose 6-phosphate <=> IDP + D-Tagatose 1,6-bisphosphate (R03239, EC 2.7.1.11). Catalysed by 6-phosphofructokinase 1: pfkA.
  Agmatine <=> N-Carbamoylputrescine. Agmatine + H2O <=> N-Carbamoylputrescine + Ammonia (R01416, EC 3.5.3.12). Catalysed by agmatine deiminase: HYN86_12940.
  N-Carbamoylputrescine <=> Putrescine. N-Carbamoylputrescine + H2O <=> Putrescine + CO2 + Ammonia (R01152, EC 3.5.1.53). Catalysed by N-carbamoylputrescine amidase: HYN86_12925.
  4-Aminobutyraldehyde <=> 4-Aminobutanoate. 4-Aminobutyraldehyde + NADP+ + H2O <=> 4-Aminobutanoate + NADPH + H+ (R01986, EC 1.2.1.3). Catalysed by aldehyde dehydrogenase (NAD+): HYN86_19400.
  4-Aminobutyraldehyde <=> 4-Aminobutanoate. 4-Aminobutyraldehyde + NAD+ + H2O <=> 4-Aminobutanoate + NADH + H+ (R02549, EC 1.2.1.3). Catalysed by aldehyde dehydrogenase (NAD+): HYN86_19400.
  Putrescine <=> N-Acetylputrescine. Acetyl-CoA + Putrescine <=> CoA + N-Acetylputrescine (R01154, EC 2.3.1.57). Catalysed by diamine N-acetyltransferase: HYN86_00060.
  L-Glutamate 5-semialdehyde <=> L-Glutamate. L-Glutamate 5-semialdehyde + NAD+ + H2O <=> L-Glutamate + NADH + H+ (R00245, EC 1.2.1.88). Catalysed by 1-pyrroline-5-carboxylate dehydrogenase: pruA.
  3'-Phosphoadenylyl sulfate <=> Adenylyl sulfate. 3'-Phosphoadenylyl sulfate + H2O <=> Adenylyl sulfate + Orthophosphate (R00508, EC 3.1.3.7). Catalysed by bifunctional oligoribonuclease and PAP phosphatase NrnA: HYN86_11015.
  D-Galactose <=> D-Tagatose (R13545, EC 5.3.1.4). Catalysed by L-arabinose isomerase: HYN86_05125.
  UDP-L-arabinose <=> UDP-L-arabinofuranose (R09009, EC 5.4.99.9). Catalysed by UDP-galactopyranose mutase: glf.
  Arabinan <=> L-Arabinose. Arabinan + H2O <=> Arabinan + L-Arabinose (R01762, EC 3.2.1.55). Catalysed by alpha-L-arabinofuranosidase: HYN86_05110.
  Lactose <=> alpha-D-Glucose + D-Galactose. Lactose + H2O <=> alpha-D-Glucose + D-Galactose (R01678, EC 3.2.1.23). Catalysed by beta-galactosidase: HYN86_03550, HYN86_13075, HYN86_16730, HYN86_16735, HYN86_16865, HYN86_17150.
  Raffinose <=> Sucrose. Raffinose + H2O <=> D-Galactose + Sucrose (R01103, EC 3.2.1.22). Catalysed by alpha-galactosidase: HYN86_20400.
  Raffinose <=> Melibiose. Raffinose + H2O <=> Melibiose + D-Fructose (R02410, EC 3.2.1.26). Catalysed by beta-fructofuranosidase: HYN86_15920.
  Melibiose <=> D-Glucose. Melibiose + H2O <=> D-Galactose + D-Glucose (R01101, EC 3.2.1.22). Catalysed by alpha-galactosidase: HYN86_20400.
  Stachyose <=> D-Gal alpha 1->6D-Gal alpha 1->6D-Glucose. Stachyose + H2O <=> D-Gal alpha 1->6D-Gal alpha 1->6D-Glucose + D-Fructose (R03635, EC 3.2.1.26). Catalysed by beta-fructofuranosidase: HYN86_15920.
  D-Gal alpha 1->6D-Gal alpha 1->6D-Glucose <=> D-Galactose. D-Gal alpha 1->6D-Gal alpha 1->6D-Glucose + H2O <=> D-Galactose + Melibiose (R05549, EC 3.2.1.22). Catalysed by alpha-galactosidase: HYN86_20400.
  Raffinose <=> Stachyose. Stachyose + H2O <=> Raffinose + D-Galactose (R03634, EC 3.2.1.22). Catalysed by alpha-galactosidase: HYN86_20400.
  sn-Glycerol 3-phosphate <=> Glycerone phosphate. sn-Glycerol 3-phosphate + NAD+ <=> Glycerone phosphate + NADH + H+ (R00842, EC 1.1.1.94). Catalysed by glycerol-3-phosphate dehydrogenase (NAD(P)+): HYN86_03485.
  sn-Glycerol 3-phosphate <=> Glycerone phosphate. sn-Glycerol 3-phosphate + NADP+ <=> Glycerone phosphate + NADPH + H+ (R00844, EC 1.1.1.94). Catalysed by glycerol-3-phosphate dehydrogenase (NAD(P)+): HYN86_03485.
  sn-Glycerol 3-phosphate <=> Glycerone phosphate. sn-Glycerol 3-phosphate + FAD <=> Glycerone phosphate + FADH2 (R00848, EC 1.1.5.3). Catalysed by glycerol-3-phosphate dehydrogenase: HYN86_20065.
  1-Organyl-2-lyso-sn-glycero-3-phosphocholine <=> 1-Radyl-2-acyl-sn-glycero-3-phosphocholine. 1-Radyl-2-acyl-sn-glycero-3-phosphocholine + H2O <=> 1-Organyl-2-lyso-sn-glycero-3-phosphocholine + Carboxylate (R07387, EC 3.1.1.4). Catalysed by phospholipase A1/A2: HYN86_18635.
  1,2-Diacyl-sn-glycerol <=> Phosphatidate. ATP + 1,2-Diacyl-sn-glycerol <=> ADP + Phosphatidate (R02240, EC 2.7.1.107). Catalysed by diacylglycerol kinase (ATP): HYN86_09855.
  N-Acetyl-D-glucosamine 6-phosphate <=> D-Glucosamine 6-phosphate. N-Acetyl-D-glucosamine 6-phosphate + H2O <=> D-Glucosamine 6-phosphate + Acetate (R02059, EC 3.5.1.25). Catalysed by N-acetylglucosamine-6-phosphate deacetylase: nagA (HYN86_19830).
  N-Acetyl-D-glucosamine 6-phosphate <=> N-Acetylmuramic acid 6-phosphate. (R)-Lactate + N-Acetyl-D-glucosamine 6-phosphate <=> N-Acetylmuramic acid 6-phosphate + H2O (R08555, EC 4.2.1.126). Catalysed by N-acetylmuramic acid 6-phosphate etherase: murQ (HYN86_09925), murQ (HYN86_11615).
  1-Aminocyclopropane-1-carboxylate <=> 2-Oxobutanoate. 1-Aminocyclopropane-1-carboxylate + H2O <=> 2-Oxobutanoate + Ammonia (R00997, EC 3.5.99.7). Catalysed by 1-aminocyclopropane-1-carboxylate deaminase: HYN86_09085.
  Phytic acid <=> D-myo-Inositol 1,2,4,5,6-pentakisphosphate. Phytic acid + H2O <=> D-myo-Inositol 1,2,4,5,6-pentakisphosphate + Orthophosphate (R03371, EC 3.1.3.8). Catalysed by 3-phytase: HYN86_06320.
  Lactosylceramide <=> Globotriaosylceramide. H2O + Globotriaosylceramide <=> D-Galactose + Lactosylceramide (R05961, EC 3.2.1.22). Catalysed by alpha-galactosidase: HYN86_20400.
  Globotriaosylceramide <=> Globoside. H2O + Globoside <=> N-Acetyl-D-galactosamine + Globotriaosylceramide (R05963, EC 3.2.1.52). Catalysed by hexosaminidase: HYN86_03080, HYN86_16665, HYN86_18380.
  GM3 <=> GM2. GM2 + H2O <=> GM3 + N-Acetyl-D-galactosamine (R06004, EC 3.2.1.52). Catalysed by hexosaminidase: HYN86_03080, HYN86_16665, HYN86_18380.
  Pectate <=> 4-(4-Deoxy-alpha-D-gluc-4-enuronosyl)-D-galacturonate. Pectate <=> 4-(4-Deoxy-alpha-D-gluc-4-enuronosyl)-D-galacturonate + Pectate (R02361, EC 4.2.2.2). Catalysed by pectate lyase: HYN86_11955, HYN86_12880.
  5-Dehydro-4-deoxy-D-glucuronate <=> (4S)-4,6-Dihydroxy-2,5-dioxohexanoate (R04383, EC 5.3.1.17). Catalysed by 4-deoxy-L-threo-5-hexosulose-uronate ketol-isomerase: HYN86_17425.
  4-Deoxy-L-threo-hex-4-enopyranuronate <=> 5-Dehydro-4-deoxy-D-glucuronate (R13196, EC 4.2.99.25). Catalysed by unsaturated pyranuronate lyase: HYN86_10255.
  D-Glucose 6-phosphate <=> D-Fructose 6-phosphate (R00771, EC 5.3.1.9). Catalysed by glucose-6-phosphate isomerase: HYN86_03390.
  Lactosylceramide <=> Glucosylceramide. Lactosylceramide + H2O <=> Glucosylceramide + D-Galactose (R03355, EC 3.2.1.23). Catalysed by beta-galactosidase: HYN86_03550, HYN86_13075, HYN86_16730, HYN86_16735, HYN86_16865, HYN86_17150.
  Lactosylceramide sulfate <=> Gangliotriaosylceramide-II3 sulfate. Gangliotriaosylceramide-II3 sulfate + H2O <=> Lactosylceramide sulfate + N-Acetyl-D-galactosamine (R12963, EC 3.2.1.52). Catalysed by hexosaminidase: HYN86_03080, HYN86_16665, HYN86_18380.
  Glutathione <=> Cys-Gly. Glutathione + H2O <=> Cys-Gly + L-Glutamate (R00494, EC 3.4.19.13). Catalysed by gamma-glutamyltranspeptidase / glutathione hydrolase: ggt (HYN86_18140).
  Cys-Gly <=> Glycine + L-Cysteine. Cys-Gly + H2O <=> L-Cysteine + Glycine (R00899, EC 3.4.11.2, 3.4.13.-). Catalysed by aminopeptidase N: HYN86_06210, HYN86_14720; dipeptidase D: HYN86_11215.
  Glutathione <=> (5-L-Glutamyl)-L-amino acid. Glutathione + L-Amino acid <=> Cys-Gly + (5-L-Glutamyl)-L-amino acid (R01262, EC 2.3.2.2). Catalysed by gamma-glutamyltranspeptidase / glutathione hydrolase: ggt.
  R-S-Glutathione <=> R-S-Cysteinylglycine. R-S-Glutathione + H2O <=> R-S-Cysteinylglycine + L-Glutamate (R03916, EC 2.3.2.2). Catalysed by gamma-glutamyltranspeptidase / glutathione hydrolase: ggt.
  R-S-Cysteinylglycine <=> S-Substituted L-cysteine. R-S-Cysteinylglycine + H2O <=> S-Substituted L-cysteine + Glycine (R04951, EC 3.4.11.2, 3.4.13.-). Catalysed by aminopeptidase N: HYN86_06210, HYN86_14720; dipeptidase D: HYN86_11215.
  Glutathione disulfide <=> Glutathione. Hydrogen peroxide + 2 Glutathione <=> Glutathione disulfide + 2 H2O (R00274, EC 1.11.1.9). Catalysed by glutathione peroxidase: HYN86_15390.
  L-Fucose <=> L-Fucono-1,5-lactone. L-Fucose + NAD+ <=> L-Fucono-1,5-lactone + NADH + H+ (R08926, EC 1.1.1.122). Catalysed by D-threo-aldose 1-dehydrogenase: HYN86_18065.
  L-Fucono-1,5-lactone <=> L-Fuconate. L-Fucono-1,5-lactone + H2O <=> L-Fuconate (R10689, EC 3.1.1.120). Catalysed by L-fucono-1,5-lactonase: HYN86_16940.
  Nitroalkane <=> Nitrite. Ethylnitronate + Oxygen + Reduced FMN <=> Acetaldehyde + Nitrite + FMN + H2O (R00025, EC 1.13.12.16). Catalysed by nitronate monooxygenase: HYN86_13480.
  Peptide <=> L-Proline. Peptide + H2O <=> L-Proline + Peptide (R00135, EC 3.4.11.5). Catalysed by proline iminopeptidase: HYN86_02855, HYN86_09545.
  4-Hydroxy-2-oxoglutarate <=> Glyoxylate. 4-Hydroxy-2-oxoglutarate <=> Pyruvate + Glyoxylate (R00470, EC 4.1.3.42). Catalysed by 2-dehydro-3-deoxyphosphogluconate aldolase / (4S)-4-hydroxy-2-oxoglutarate aldolase: HYN86_17110, HYN86_17405.
  L-Asparagine <=> L-Aspartate. L-Asparagine + H2O <=> L-Aspartate + Ammonia (R00485, EC 3.5.1.1). Catalysed by L-asparaginase: HYN86_05810.
  L-Asparagine <=> L-Aspartate. ATP + L-Aspartate + L-Glutamine + H2O <=> AMP + Diphosphate + L-Asparagine + L-Glutamate (R00578, EC 6.3.5.4). Catalysed by asparagine synthase (glutamine-hydrolysing): asnB (HYN86_10560), HYN86_10565.
  ITP <=> IMP. ITP + H2O <=> IMP + Diphosphate (R00720, EC 3.6.1.66). Catalysed by XTP/dITP diphosphohydrolase: HYN86_11235.
  ITP <=> IDP. ATP + IDP <=> ADP + ITP (R00722, EC 2.7.4.6). Catalysed by nucleoside-diphosphate kinase: HYN86_20545.
  Ethanol <=> Acetaldehyde. Ethanol + NADP+ <=> Acetaldehyde + NADPH + H+ (R00746, EC 1.1.1.2). Catalysed by alcohol dehydrogenase (NADP+): HYN86_13095.
  Sucrose 6'-phosphate <=> UDP-glucose. UDP-glucose + D-Fructose 6-phosphate <=> UDP + Sucrose 6'-phosphate (R00766, EC 2.4.1.14). Catalysed by sucrose-phosphate synthase: HYN86_15915.
  Dolichyl phosphate D-mannose <=> GDP-mannose + Dolichyl phosphate. GDP-mannose + Dolichyl phosphate <=> GDP + Dolichyl phosphate D-mannose (R01009, EC 2.4.1.83). Catalysed by dolichol-phosphate mannosyltransferase: HYN86_02680.
  O-Acetyl-L-homoserine <=> L-Homocysteine. O-Acetyl-L-homoserine + Hydrogen sulfide <=> L-Homocysteine + Acetate (R01287, EC 2.5.1.49). Catalysed by O-acetylhomoserine (thiol)-lyase: HYN86_06900.
  2-Oxosuccinamate <=> Oxaloacetate. 2-Oxosuccinamate + H2O <=> Oxaloacetate + Ammonia (R00348, EC 3.5.1.3). Catalysed by omega-amidase: HYN86_03050.
  1,4-beta-D-Xylan <=> D-Xylose. D-Xylose + 1,4-beta-D-Xylan <=> 1,4-beta-D-Xylan + H2O (R01433, EC 3.2.1.37). Catalysed by xylan 1,4-beta-xylosidase: HYN86_03530.
  D-Xylose <=> D-Xylulose (R01432, EC 5.3.1.5). Catalysed by xylose isomerase: xylA.
  Cob(I)alamin <=> Cobamide coenzyme. ATP + Cob(I)alamin <=> Triphosphate + Cobamide coenzyme (R01492, EC 2.5.1.17). Catalysed by cob(I)alamin adenosyltransferase: HYN86_20680.
  Deoxycytidine <=> dCMP. dCMP + H2O <=> Deoxycytidine + Orthophosphate (R01664, EC 3.1.3.5). Catalysed by 5'-nucleotidase: HYN86_12655; 5'/3'-nucleotidase: HYN86_06635.
  Deoxycytidine <=> dCMP. ATP + Deoxycytidine <=> ADP + dCMP (R01666, EC 2.7.1.74). Catalysed by deoxyadenosine/deoxycytidine kinase: HYN86_06865.
  Pyridoxal <=> Pyridoxamine. Pyridoxamine + H2O + Oxygen <=> Pyridoxal + Ammonia + Hydrogen peroxide (R01710, EC 1.4.3.5). Catalysed by pyridoxamine 5'-phosphate oxidase: pdxH.
  Pyridoxal <=> Pyridoxine. Pyridoxine + Oxygen <=> Pyridoxal + Hydrogen peroxide (R01711, EC 1.4.3.5). Catalysed by pyridoxamine 5'-phosphate oxidase: pdxH.
  (R)-S-Lactoylglutathione <=> (R)-Lactate. (R)-S-Lactoylglutathione + H2O <=> Glutathione + (R)-Lactate (R01736, EC 3.1.2.6). Catalysed by hydroxyacylglutathione hydrolase: HYN86_20045.
  O-Acetyl-L-homoserine <=> L-Homocysteine. O-Acetyl-L-homoserine + Thiosulfate + Thioredoxin + H+ <=> L-Homocysteine + Sulfite + Thioredoxin disulfide + Acetate (R02026). Catalysed by O-acetylhomoserine (thiol)-lyase: HYN86_06900.
  Imidazole-4-acetaldehyde <=> Imidazole-4-acetate. Imidazole-4-acetaldehyde + NAD+ + H2O <=> Imidazole-4-acetate + NADH + H+ (R04065, EC 1.2.1.3). Catalysed by aldehyde dehydrogenase (NAD+): HYN86_19400.
  Arachidonate <=> Phosphatidylcholine. Phosphatidylcholine + H2O <=> 1-Acyl-sn-glycero-3-phosphocholine + Arachidonate (R01317, EC 3.1.1.4). Catalysed by phospholipase A1/A2: HYN86_18635.
  Nicotinamide-beta-riboside <=> Nicotinamide D-ribonucleotide. Nicotinamide D-ribonucleotide + H2O <=> Nicotinamide-beta-riboside + Orthophosphate (R02323, EC 3.1.3.5). Catalysed by 5'-nucleotidase: HYN86_12655; 5'/3'-nucleotidase: HYN86_06635.
  Nicotinamide D-ribonucleotide <=> NAD+. ATP + Nicotinamide D-ribonucleotide <=> Diphosphate + NAD+ (R00137, EC 2.7.7.18). Catalysed by nicotinate-nucleotide adenylyltransferase: HYN86_03435.
  Nicotinamide D-ribonucleotide <=> Nicotinamide. Nicotinamide D-ribonucleotide + Diphosphate <=> Nicotinamide + 5-Phospho-alpha-D-ribose 1-diphosphate (R01271, EC 2.4.2.12). Catalysed by nicotinamide phosphoribosyltransferase: HYN86_03440.
  Nicotinamide D-ribonucleotide <=> Nicotinate D-ribonucleotide. Nicotinamide D-ribonucleotide + H2O <=> Nicotinate D-ribonucleotide + Ammonia (R02322, EC 3.5.1.42). Catalysed by nicotinamide-nucleotide amidase: HYN86_17055.
  L-Rhamnose <=> L-Rhamnulose (R02437, EC 5.3.1.14). Catalysed by L-rhamnose isomerase / sugar isomerase: HYN86_17230.
  Deoxycytidine <=> Deoxyuridine. Deoxycytidine + H2O <=> Deoxyuridine + Ammonia (R02485, EC 3.5.4.5). Catalysed by cytidine deaminase: cdd.
  Deoxyuridine <=> dUMP. ATP + Deoxyuridine <=> ADP + dUMP (R02099, EC 2.7.1.21). Catalysed by thymidine kinase: HYN86_02825.
  Deoxyuridine <=> dUMP. dUMP + H2O <=> Deoxyuridine + Orthophosphate (R02102, EC 3.1.3.5). Catalysed by 5'-nucleotidase: HYN86_12655; 5'/3'-nucleotidase: HYN86_06635.
  Deoxyuridine <=> Uracil. Deoxyuridine + Orthophosphate <=> Uracil + 2-Deoxy-D-ribose 1-phosphate (R02484, EC 2.4.2.3). Catalysed by uridine phosphorylase: HYN86_15075.
  (R)-S-Lactoylglutathione <=> Methylglyoxal. (R)-S-Lactoylglutathione <=> Glutathione + Methylglyoxal (R02530, EC 4.4.1.5). Catalysed by lactoylglutathione lyase: HYN86_00340.
  beta-D-Fructose 6-phosphate <=> alpha-D-Glucose 6-phosphate. alpha-D-Glucose 6-phosphate <=> beta-D-Fructose 6-phosphate (R02740, EC 5.3.1.9). Catalysed by glucose-6-phosphate isomerase: HYN86_03390.
  2-Deoxy-D-ribose 5-phosphate <=> D-Glyceraldehyde 3-phosphate. 2-Deoxy-D-ribose 5-phosphate <=> D-Glyceraldehyde 3-phosphate + Acetaldehyde (R01066, EC 4.1.2.4). Catalysed by deoxyribose-phosphate aldolase: deoC (HYN86_07750).
  3-Oxoacyl-[acyl-carrier protein] <=> (3R)-3-Hydroxyacyl-[acyl-carrier protein]. (3R)-3-Hydroxyacyl-[acyl-carrier protein] + NADP+ <=> 3-Oxoacyl-[acyl-carrier protein] + NADPH + H+ (R02767, EC 1.1.1.100). Catalysed by 3-oxoacyl-[acyl-carrier protein] reductase: HYN86_05020, fabG.
  (3R)-3-Hydroxyacyl-[acyl-carrier protein] <=> trans-2,3-Dehydroacyl-[acyl-carrier protein]. (3R)-3-Hydroxyacyl-[acyl-carrier protein] <=> trans-2,3-Dehydroacyl-[acyl-carrier protein] + H2O (R10208, EC 4.2.1.59). Catalysed by 3-hydroxyacyl-[acyl-carrier-protein] dehydratase: HYN86_04895, HYN86_13425; UDP-3-O-[3-hydroxymyristoyl] N-acetylglucosamine deacetylase / 3-hydroxyacyl-[acyl-carrier-protein] dehydratase: HYN86_14830.
  UDP-N-acetylmuramoyl-L-alanine <=> UDP-N-acetylmuramoyl-L-alanyl-D-glutamate. ATP + UDP-N-acetylmuramoyl-L-alanine + D-Glutamate <=> ADP + Orthophosphate + UDP-N-acetylmuramoyl-L-alanyl-D-glutamate (R02783, EC 6.3.2.9). Catalysed by UDP-N-acetylmuramoylalanine--D-glutamate ligase: murD (HYN86_08460).
  UDP-N-acetylmuramoyl-L-alanyl-gamma-D-glutamyl-L-lysine <=> UDPMurNAc(oyl-L-Ala-D-gamma-Glu-L-Lys-D-Ala-D-Ala). ATP + UDP-N-acetylmuramoyl-L-alanyl-gamma-D-glutamyl-L-lysine + D-Alanyl-D-alanine <=> ADP + Orthophosphate + UDPMurNAc(oyl-L-Ala-D-gamma-Glu-L-Lys-D-Ala-D-Ala) (R04573, EC 6.3.2.10). Catalysed by Alr-MurF fusion protein: HYN86_05985; UDP-N-acetylmuramoyl-tripeptide--D-alanyl-D-alanine ligase: HYN86_07230.
  UDPMurNAc(oyl-L-Ala-D-gamma-Glu-L-Lys-D-Ala-D-Ala) <=> MurAc(oyl-L-Ala-D-gamma-Glu-L-Lys-D-Ala-D-Ala)-diphospho-undecaprenol. UDPMurNAc(oyl-L-Ala-D-gamma-Glu-L-Lys-D-Ala-D-Ala) + di-trans,poly-cis-Undecaprenyl phosphate <=> UMP + MurAc(oyl-L-Ala-D-gamma-Glu-L-Lys-D-Ala-D-Ala)-diphospho-undecaprenol (R05629, EC 2.7.8.13). Catalysed by phospho-N-acetylmuramoyl-pentapeptide-transferase: HYN86_08450.
  MurAc(oyl-L-Ala-D-gamma-Glu-L-Lys-D-Ala-D-Ala)-diphospho-undecaprenol <=> Undecaprenyl-diphospho-N-acetylmuramoyl-(N-acetylglucosamine)-L-alanyl-gamma-D-glutamyl-L-lysyl-D-alanyl-D-alanine. MurAc(oyl-L-Ala-D-gamma-Glu-L-Lys-D-Ala-D-Ala)-diphospho-undecaprenol + UDP-N-acetyl-alpha-D-glucosamine <=> Undecaprenyl-diphospho-N-acetylmuramoyl-(N-acetylglucosamine)-L-alanyl-gamma-D-glutamyl-L-lysyl-D-alanyl-D-alanine + UDP (R05662, EC 2.4.1.227). Catalysed by UDP-N-acetylglucosamine--N-acetylmuramyl-(pentapeptide) pyrophosphoryl-undecaprenol N-acetylglucosamine transferase: murG.
  XTP <=> Xanthosine 5'-phosphate. XTP + H2O <=> Xanthosine 5'-phosphate + Diphosphate (R02720, EC 3.6.1.66). Catalysed by XTP/dITP diphosphohydrolase: HYN86_11235.
  Pantetheine <=> Pantetheine 4'-phosphate. ATP + Pantetheine <=> ADP + Pantetheine 4'-phosphate (R02971, EC 2.7.1.33). Catalysed by type III pantothenate kinase: HYN86_06540.
  Leukotriene B4 <=> Leukotriene A4. Leukotriene A4 + H2O <=> Leukotriene B4 (R03057, EC 3.3.2.6). Catalysed by leukotriene-A4 hydrolase: HYN86_07195.
  UDP-N-acetylmuramoyl-L-alanine <=> UDP-N-acetylmuramate. ATP + UDP-N-acetylmuramate + L-Alanine <=> ADP + Orthophosphate + UDP-N-acetylmuramoyl-L-alanine (R03193, EC 6.3.2.8). Catalysed by UDP-N-acetylmuramate--alanine ligase: HYN86_08475.
  4-Trimethylammoniobutanal <=> 4-Trimethylammoniobutanoate. 4-Trimethylammoniobutanal + NAD+ + H2O <=> 4-Trimethylammoniobutanoate + NADH + H+ (R03283, EC 1.2.1.3). Catalysed by aldehyde dehydrogenase (NAD+): HYN86_19400.
  3'-AMP <=> Adenosine. 3'-AMP + H2O <=> Adenosine + Orthophosphate (R01562, EC 3.1.3.6). Catalysed by 5'/3'-nucleotidase: HYN86_06635.
  3'-UMP <=> Uridine. 3'-UMP + H2O <=> Uridine + Orthophosphate (R01877, EC 3.1.3.6). Catalysed by 5'/3'-nucleotidase: HYN86_06635.
  Carbamate <=> Carbamoyl phosphate. ATP + Carbamate <=> ADP + Carbamoyl phosphate (R01395, EC 6.3.5.5). Catalysed by carbamoyl-phosphate synthase large subunit: HYN86_00490; carbamoyl-phosphate synthase small subunit: HYN86_01825.
  D-Allose 6-phosphate <=> D-Allulose 6-phosphate (R09030, EC 5.3.1.6). Catalysed by ribose 5-phosphate isomerase B: rpiB.
  L-Selenocysteine <=> L-Alanine + Hydrogen selenide. L-Selenocysteine + Reduced acceptor <=> Hydrogen selenide + L-Alanine + Acceptor (R03599, EC 4.4.1.16). Catalysed by cysteine desulfurase / selenocysteine lyase: HYN86_05440.
  Linoleate <=> Phosphatidylcholine. Phosphatidylcholine + H2O <=> 1-Acyl-sn-glycero-3-phosphocholine + Linoleate (R07064, EC 3.1.1.4). Catalysed by phospholipase A1/A2: HYN86_18635.
  Glutaminyl-tRNA <=> L-Glutamine. ATP + L-Glutamine + tRNA(Gln) <=> AMP + Diphosphate + Glutaminyl-tRNA (R03652, EC 6.1.1.18). Catalysed by glutaminyl-tRNA synthetase: HYN86_04555.
  Phylloquinone <=> Phylloquinol. Phylloquinone + NADH + H+ <=> Phylloquinol + NAD+ (R03816, EC 1.6.5.2). Catalysed by NAD(P)H dehydrogenase (quinone): HYN86_18275, HYN86_19270.
  3'-CMP <=> Cytidine. 3'-CMP + H2O <=> Cytidine + Orthophosphate (R02370, EC 3.1.3.6). Catalysed by 5'/3'-nucleotidase: HYN86_06635.
  Globoside <=> alpha-D-Galactosyl-(1->4)-beta-D-galactosyl-(1->4)-beta-D-glucosyl-(1<->1)-ceramide. alpha-D-Galactosyl-(1->4)-beta-D-galactosyl-(1->4)-beta-D-glucosyl-(1<->1)-ceramide + N-Acetyl-D-galactosamine <=> Globoside + H2O (R04184, EC 3.2.1.52). Catalysed by hexosaminidase: HYN86_03080, HYN86_16665, HYN86_18380.
  alpha-D-Galactosyl-(1->4)-beta-D-galactosyl-(1->4)-beta-D-glucosyl-(1<->1)-ceramide <=> Lactosylceramide. alpha-D-Galactosyl-(1->4)-beta-D-galactosyl-(1->4)-beta-D-glucosyl-(1<->1)-ceramide + H2O <=> D-Galactose + Lactosylceramide (R03618, EC 3.2.1.22). Catalysed by alpha-galactosidase: HYN86_20400.
  N-Acetyl-D-galactosaminyl-(N-acetylneuraminyl)-D-galactosyl-D-glucosylceramide <=> GM3. N-Acetyl-D-galactosaminyl-(N-acetylneuraminyl)-D-galactosyl-D-glucosylceramide + H2O <=> GM3 + N-Acetyl-D-galactosamine (R04586, EC 3.2.1.52). Catalysed by hexosaminidase: HYN86_03080, HYN86_16665, HYN86_18380.
  5-Hydroxyindoleacetaldehyde <=> 5-Hydroxyindoleacetate. 5-Hydroxyindoleacetaldehyde + NAD+ + H2O <=> 5-Hydroxyindoleacetate + H+ + NADH (R04903, EC 1.2.1.3). Catalysed by aldehyde dehydrogenase (NAD+): HYN86_19400.
  L-Selenocystathionine <=> Selenohomocysteine. L-Selenocystathionine + H2O <=> Selenohomocysteine + Ammonia + Pyruvate (R04941, EC 4.4.1.13). Catalysed by cysteine-S-conjugate beta-lyase: HYN86_03250.
  Selenohomocysteine <=> L-Selenomethionine. Selenohomocysteine + 5-Methyltetrahydropteroyltri-L-glutamate <=> L-Selenomethionine + Tetrahydropteroyltri-L-glutamate (R09365, EC 2.1.1.13, 2.1.1.14). Catalysed by 5-methyltetrahydrofolate--homocysteine methyltransferase: HYN86_07000, HYN86_07010; 5-methyltetrahydropteroyltriglutamate--homocysteine methyltransferase: HYN86_14130.
  L-Selenomethionine <=> Methaneselenol. L-Selenomethionine + H2O <=> Methaneselenol + Ammonia + 2-Oxobutanoate (R04770, EC 4.4.1.11). Catalysed by methionine-gamma-lyase: HYN86_10000.
  L-Selenomethionine <=> Selenomethionyl-tRNA(Met). ATP + L-Selenomethionine + tRNA(Met) <=> AMP + Diphosphate + Selenomethionyl-tRNA(Met) (R04773, EC 6.1.1.10). Catalysed by methionyl-tRNA synthetase: HYN86_03905.
  D-Urobilinogen <=> Bilirubin beta-diglucuronide. Bilirubin beta-diglucuronide + 2 H2O + 3 Reduced acceptor <=> D-Urobilinogen + 2 D-Glucuronate + 3 Acceptor (R04979, EC 3.2.1.31). Catalysed by beta-glucuronidase: HYN86_00820, HYN86_17155.
  GA2 <=> Lactosylceramide. GA2 + H2O <=> Lactosylceramide + N-Acetyl-D-galactosamine (R03492, EC 3.2.1.52). Catalysed by hexosaminidase: HYN86_03080, HYN86_16665, HYN86_18380.
  Guanosine 3'-phosphate <=> Guanosine. Guanosine 3'-phosphate + H2O <=> Guanosine + Orthophosphate (R02148, EC 3.1.3.6). Catalysed by 5'/3'-nucleotidase: HYN86_06635.
  trans-3-Chloroacrylic acid <=> trans-3-Chloroallyl aldehyde. trans-3-Chloroallyl aldehyde + H2O <=> trans-3-Chloroacrylic acid + 2 H+ (R05237, EC 1.2.1.3). Catalysed by aldehyde dehydrogenase (NAD+): HYN86_19400.
  cis-3-Chloroacrylic acid <=> cis-3-Chloroallyl aldehyde. cis-3-Chloroallyl aldehyde + H2O <=> cis-3-Chloroacrylic acid + 2 H+ (R05238, EC 1.2.1.3). Catalysed by aldehyde dehydrogenase (NAD+): HYN86_19400.
  Chloroacetic acid <=> Chloroacetaldehyde. Chloroacetaldehyde + NAD+ + H2O <=> Chloroacetic acid + NADH + H+ (R05286, EC 1.2.1.3). Catalysed by aldehyde dehydrogenase (NAD+): HYN86_19400.
  L-Allothreonine <=> Glycine. L-Allothreonine <=> Glycine + Acetaldehyde (R06171, EC 4.1.2.48). Catalysed by threonine aldolase: HYN86_11890.
  (6Z,9Z,12Z)-Octadecatrienoic acid <=> Linoleate. Linoleate + 2 Reduced ferredoxin + Oxygen + 2 H+ <=> (6Z,9Z,12Z)-Octadecatrienoic acid + 2 Oxidized ferredoxin + 2 H2O (R07063, EC 1.14.19.46). Catalysed by sn-1 linoleoyl-lipid 6-desaturase: HYN86_08210, HYN86_18615.
  1-(1-Alkenyl)-sn-glycero-3-phosphoethanolamine <=> O-1-Alk-1-enyl-2-acyl-sn-glycero-3-phosphoethanolamine. O-1-Alk-1-enyl-2-acyl-sn-glycero-3-phosphoethanolamine + H2O <=> 1-(1-Alkenyl)-sn-glycero-3-phosphoethanolamine + Carboxylate (R07379, EC 3.1.1.4). Catalysed by phospholipase A1/A2: HYN86_18635.
  Linamarin <=> Acetone cyanohydrin. Linamarin + H2O <=> Acetone cyanohydrin + beta-D-Glucose (R10040, EC 3.2.1.21). Catalysed by beta-glucosidase: HYN86_03525, HYN86_07300, HYN86_12420, HYN86_13035, HYN86_13780, HYN86_16645, HYN86_20475; beta-glucosidase: HYN86_19935.
  (S)-2-Aminobutanoate <=> 2-Oxobutanoate. (S)-2-Aminobutanoate + 2-Oxoglutarate <=> 2-Oxobutanoate + L-Glutamate (R10991, EC 2.6.1.42). Catalysed by branched-chain amino acid aminotransferase: HYN86_00675, HYN86_19610.
  H. pylori KDO2-lipid IVA <=> Stearoyl-KDO2-lipid IVA. Octadecanoyl-[acyl-carrier protein] + H. pylori KDO2-lipid IVA <=> Stearoyl-KDO2-lipid IVA + Acyl-carrier protein (R12193, EC 2.3.1.-). Catalysed by Kdo2-lipid IVA lauroyltransferase/acyltransferase: HYN86_18120.
  Daidzin <=> Daidzein. Daidzin + H2O <=> Daidzein + beta-D-Glucose (R13051, EC 3.2.1.21). Catalysed by beta-glucosidase: HYN86_03525, HYN86_07300, HYN86_12420, HYN86_13035, HYN86_13780, HYN86_16645, HYN86_20475; beta-glucosidase: HYN86_19935.
  beta-L-Fucopyranose <=> L-Fucono-1,5-lactone. beta-L-Fucopyranose + NADP+ <=> L-Fucono-1,5-lactone + NADPH + H+ (R13105, EC 1.1.1.435). Catalysed by L-fucose dehydrogenase: HYN86_05075, HYN86_16945.
  Acyl-[acyl-carrier protein] + Malonyl-[acyl-carrier protein] <=> 3-Oxoacyl-[acyl-carrier protein] + CO2 + Acyl-carrier protein (R02768, EC 2.3.1.179, 2.3.1.41). Catalysed by 3-oxoacyl-[acyl-carrier-protein] synthase I: HYN86_04930, HYN86_04950, HYN86_05015; 3-oxoacyl-[acyl-carrier-protein] synthase II: fabF.

Other genes on the map:
  HYN86_11810: cytochrome C oxidase subunit III [K00406]
  HYN86_11805: CcoQ/FixQ family Cbb3-type cytochrome c oxidase assembly chaperone [K00407]
  atpB (HYN86_04770): ATP synthase F0 subunit A [K02108]
  HYN86_04780: F0F1 ATP synthase subunit B [K02109]
  atpE (HYN86_04775): ATP synthase F0 subunit C [K02110]
  HYN86_04790: F0F1 ATP synthase subunit alpha [K02111; EC 7.1.2.2, 7.2.2.1]
  HYN86_03735: F0F1 ATP synthase subunit beta [K02112; EC 7.1.2.2, 7.2.2.1]
  atpH (HYN86_04785): ATP synthase F1 subunit delta [K02113]
  HYN86_03730: hypothetical protein [K02114]
  atpG (HYN86_04795): ATP synthase F1 subunit gamma [K02115]
  HYN86_07685: cytochrome c oxidase subunit I [K02274; EC 7.1.1.9]
  HYN86_07680: cytochrome c oxidase subunit II [K02275; EC 7.1.1.9]
  HYN86_07765: heme-copper oxidase subunit III [K02276; EC 7.1.1.9]
  HYN86_07770: cytochrome oxidase subunit III [K02276; EC 7.1.1.9]
  HYN86_07775: cytochrome C oxidase subunit IV [K02277; EC 7.1.1.9]
  nagB (HYN86_11125): glucosamine-6-phosphate deaminase [K02564; EC 3.5.99.6]
  nagB (HYN86_16710): glucosamine-6-phosphate deaminase [K02564; EC 3.5.99.6]
  nagB (HYN86_18385): glucosamine-6-phosphate deaminase [K02564; EC 3.5.99.6]
  HYN86_08440: penicillin-binding protein [K03587; EC 3.4.16.4]
  HYN86_02925: monofunctional biosynthetic peptidoglycan transglycosylase [K03814; EC 2.4.99.28]
  HYN86_15020: NAD(P)/FAD-dependent oxidoreductase [K03885; EC 1.6.5.9]
  HYN86_04055: penicillin-binding protein [K05366; EC 2.4.99.28, 3.4.16.4]
  pbpC (HYN86_07105): penicillin-binding protein 1C [K05367; EC 2.4.99.28]
  mrdA (HYN86_06740): penicillin-binding protein 2 [K05515; EC 3.4.16.4]
  HYN86_04290: cytochrome C552 [K08738]
  HYN86_11800: cytochrome C oxidase Cbb3 [K15862; EC 7.1.1.9]

Modules complete in this genome:
  Lysine biosynthesis, DAP aminotransferase pathway, aspartate => lysine (M00527)
  Valine/isoleucine biosynthesis, pyruvate => valine / 2-oxobutanoate => isoleucine (M00019)
  Serine biosynthesis, glycerate-3P => serine (M00020)
  Tryptophan biosynthesis, chorismate => tryptophan (M00023)
  C10-C20 isoprenoid biosynthesis, bacteria (M00364)
  Histidine biosynthesis, PRPP => histidine (M00026)
  Methionine degradation (M00035)
  De novo purine biosynthesis, PRPP + glutamine => IMP (M00048)
  Guanine ribonucleotide biosynthesis, IMP => GDP,GTP (M00050)
  Pyrimidine ribonucleotide biosynthesis, UMP => UDP/UTP,CDP/CTP (M00052)
  Cytochrome c oxidase, cbb3-type (M00156)
  Deoxyribonucleotide biosynthesis, ADP/GDP/CDP/UDP => dATP/dGTP/dCTP/dUTP (M00053)
  beta-Oxidation, acyl-CoA synthesis (M00086)
  CMP-KDO biosynthesis, ribulose-5P => CMP-KDO (M00063)
  Histidine degradation, histidine => N-formiminoglutamate => glutamate (M00045)
  NADH:quinone oxidoreductase, prokaryotes (M00144)
  Citrate cycle, first carbon oxidation, oxaloacetate => 2-oxoglutarate (M00010)
  Citrate cycle, second carbon oxidation, 2-oxoglutarate => oxaloacetate (M00011)
  Glyoxylate cycle (M00012)
  Glycolysis, core module involving three-carbon compounds (M00002)
  Gluconeogenesis, oxaloacetate => fructose-6P (M00003)
  Pentose phosphate pathway (Pentose phosphate cycle) (M00004)
  PRPP biosynthesis, ribose-5P => PRPP (M00005)
  Pentose phosphate pathway, oxidative phase, glucose-6P => ribulose-5P (M00006)
  Pentose phosphate pathway, non-oxidative phase, fructose-6P => ribose-5P (M00007)
  Citrate cycle (TCA cycle, Krebs cycle) (M00009)
  Proline biosynthesis, glutamate => proline (M00015)
  Threonine biosynthesis, aspartate => homoserine => threonine (M00018)
  Coenzyme A biosynthesis, pantothenate => CoA (M00120)
  Heme biosynthesis, plants and bacteria, glutamate => heme (M00121)
  Lycopene biosynthesis, geranylgeranyl-PP => lycopene (M00097)
  Isoleucine biosynthesis, pyruvate => 2-oxobutanoate (M00535)
  Cytochrome c oxidase, prokaryotes (M00155)
  Glycine cleavage system (M00621)
  Galactose degradation, Leloir pathway, galactose => alpha-D-glucose-1P (M00632)
  UDP-Gal biosynthesis, Gal => UDP-Gal (M00554)
  Isoleucine biosynthesis, threonine => 2-oxobutanoate => isoleucine (M00570)
  Galacturonate degradation, bacteria, galacturonate => pyruvate + glyceraldehyde-3P (M00631)
  F-type ATPase, prokaryotes and chloroplasts (M00157)
  Phosphate acetyltransferase-acetate kinase pathway, acetyl-CoA => acetate (M00579)
  Leucine biosynthesis, 2-oxoisovalerate => 2-oxoisocaproate (M00432)
  Fatty acid biosynthesis, initiation (M00082)
  Fatty acid biosynthesis, elongation (M00083)
  CAM (Crassulacean acid metabolism), dark (M00168)
  Pyruvate oxidation, pyruvate => acetyl-CoA (M00307)
  Phosphatidylethanolamine (PE) biosynthesis, PA => PS => PE (M00093)
  dTDP-L-Rha biosynthesis, Glc-1P => dTDP-L-Rha (M00793)
  Glycogen biosynthesis, glucose-1P => glycogen/starch (M00854)
  Lipoic acid biosynthesis, plants and bacteria, octanoyl-ACP => dihydrolipoyl-E2/H (M00881)
  Proline degradation, proline => glutamate (M00970)
  Proline metabolism (M00972)
  GDP-L-Fuc biosynthesis, GDP-Man => GDP-L-Fuc (M01016)
  UDP-GalNAcA biosynthesis, UDP-GlcNAc => UDP-GalNAcA (M01036)
  UDP-Galf biosynthesis, UDP-Glc => UDP-Galf (M01004)
  Zeaxanthin biosynthesis, lycopene => beta-carotene => zeaxanthin (M01045)
  GDP-Man biosynthesis, Fru-6P => GDP-Man (M01000)
